ch2_transposed_filled_constrained (YahyaFarooqi/AntiGEM): Fatty acid synthesis
Organism: Bacillus subtilis subsp. subtilis str. 168
7 reactions and 9 genes.
The model file names no subsystems; reactions are grouped by the subsystem or pathway that their identifiers have in BiGG, VMH, KEGG or MetaCyc, so a group may be only a fragment of its pathway.

- 14 H+ + Isobutyryl-CoA + 5 Malonyl CoA + 10 NADPH -> 5 CO2 + 6 CoA + Fatty acid (Iso-C14:0) + 4 H2O + 10 NADP+ in the cytosol. B-ketoacyl synthetase (Iso-C14:0) (EC 2.3.1.41), encoded by (fabD and fabF and fabG and fabHA and fabI and ycsD) or (fabD and fabF and fabG and fabHB and fabL and fabZ).
- Acetyl-CoA + 23 H+ + 8 Malonyl CoA + 16 NADPH -> 8 CO2 + 9 CoA + 7 H2O + 16 NADP+ + Octadecanoate (n-C18:0) in the cytosol. B-ketoacyl synthetase (octadecanoate) (EC 2.3.1.41), encoded by (fabD and fabF and fabG and fabHA and fabI and ycsD) or (fabD and fabF and fabG and fabHB and fabL and fabZ).
- 14 H+ + Isovaleryl-CoA + 5 Malonyl CoA + 10 NADPH -> 5 CO2 + 6 CoA + Fatty acid (Iso-C15:0) + 4 H2O + 10 NADP+ in the cytosol. B-ketoacyl synthetase (Iso-C15:0) (EC 2.3.1.41), encoded by (fabD and fabF and fabG and fabHB and fabL and fabZ) or (fabD and fabF and fabG and fabHA and fabI and ycsD).
- 2-Methylbutanoyl-CoA + 14 H+ + 5 Malonyl CoA + 10 NADPH -> 5 CO2 + 6 CoA + Fatty acid (Anteiso-C15:0) + 4 H2O + 10 NADP+ in the cytosol. B-ketoacyl synthetase (Anteiso-C15:0) (EC 2.3.1.41), encoded by (fabD and fabF and fabG and fabHA and fabI and ycsD) or (fabD and fabF and fabG and fabHB and fabL and fabZ).
- 17 H+ + Isobutyryl-CoA + 6 Malonyl CoA + 12 NADPH -> 6 CO2 + 7 CoA + Fatty acid (iso-C16:0) + 5 H2O + 12 NADP+ in the cytosol. B-ketoacyl synthetase (Iso-C16:0) (EC 2.3.1.41), encoded by (fabD and fabF and fabG and fabHA and fabI and ycsD) or (fabD and fabF and fabG and fabHB and fabL and fabZ).
- 17 H+ + Isovaleryl-CoA + 6 Malonyl CoA + 12 NADPH -> 6 CO2 + 7 CoA + Fatty acid (Iso-C17:0) + 5 H2O + 12 NADP+ in the cytosol. B-ketoacyl synthetase (Iso-C17:0) (EC 2.3.1.41), encoded by (fabD and fabF and fabG and fabHA and fabI and ycsD) or (fabD and fabF and fabG and fabHB and fabL and fabZ).
- 2-Methylbutanoyl-CoA + 17 H+ + 6 Malonyl CoA + 12 NADPH -> 6 CO2 + 7 CoA + Fatty acid (Anteiso-C17:0) + 5 H2O + 12 NADP+ in the cytosol. B-ketoacyl synthetase (Anteiso-C17:0) (EC 2.3.1.41), encoded by (fabD and fabF and fabG and fabI and ycsD) or (fabD and fabF and fabG and fabHB and fabL and fabZ).